One subsystem of Path2Models BMID000000141256, a genome-scale metabolic model of Burkholderia sp. CCGE1001: 4 reactions and 8 genes.
The model assigns no subsystems; reactions are grouped by the KEGG pathway of their KEGG reaction, so a group may be only a fragment of its pathway. Arrows are two-way because the pipeline did not curate directions.

1. Glutathione: 15-HPETE oxidoreductase, EC 1.11.1.9
   15(S)-HPETE(1-) + 2 glutathione <=> glutathione disulfide(2-) + H2O + 15(S)-HETE(1-)  (intracellular)
   Genes: BC1001_2181
   KEGG R07035

2. Glutathione: 5-HPETE oxidoreductase, EC 1.11.1.9
   2 glutathione + 5(S)-HPTE <=> glutathione disulfide(2-) + H2O + 5-hydroxy-6E,8Z,11Z,14Z-icosatetraenoate  (intracellular)
   Genes: BC1001_2181
   KEGG R07034

3. (5-Glutamyl)-peptide:amino-acid 5-glutamyltransferase, EC 2.3.2.2
   H(+) + an L-amino acid + leukotriene C4 <=> 5-L-glutamyl amino acid + leukotriene D4  (intracellular)
   Genes: BC1001_2472 or BC1001_2961 or BC1001_4306 or MetaCyc_GI28_4374_MONOMER or MetaCyc_GI28_2506_MONOMER or MetaCyc_GI28_3011_MONOMER
   KEGG R03867

4. R05055, EC 2.3.2.-, 2.3.2.2, 3.4.13.19, 3.4.14.6
   H2O + leukotriene D4 <=> leukotriene E4(1-) + glycine  (intracellular)
   Genes: MetaCyc_GI28_5923_MONOMER
   KEGG R05055

Subsystem: Arachidonic acid metabolism